One subsystem of Lactobacillus rhamnosus L31 (Tjmoutinho/Lactobacillus), a genome-scale metabolic model of Lacticaseibacillus rhamnosus: 3 reactions and 7 genes.
The model file names no subsystems; reactions are grouped by the subsystem or pathway that their identifiers have in BiGG, VMH, KEGG or MetaCyc, so a group may be only a fragment of its pathway.

- ATP + D-fructose-6-phosphate <=> ADP + H+ + D-fructose-1,6-bisphosphate in the cytosol. ATP:D-fructose-6-phosphate 1-phosphotransferase (EC 2.7.1.11), encoded by 1390386_._3_._peg_._568 or 1390386_._3_._peg_._408.
- H2O + D-fructose-1,6-bisphosphate => Phosphate + D-fructose-6-phosphate in the cytosol. D-Fructose-1,6-bisphosphate 1-phosphohydrolase (EC 3.1.3.11), encoded by 1390386_._3_._peg_._1182 or 1390386_._3_._peg_._409.
- D-fructose-1,6-bisphosphate <=> Glycerone-phosphate + Glyceraldehyde3-phosphate in the cytosol. D-fructose-1,6-bisphosphate D-glyceraldehyde-3-phosphate-lyase (glycerone-phosphate-forming) (EC 4.1.2.13), encoded by 1390386_._3_._peg_._2261 or 1390386_._3_._peg_._2525 or 1390386_._3_._peg_._2589.

Genes: 1390386_._3_._peg_._568, 1390386_._3_._peg_._408, 1390386_._3_._peg_._1182, 1390386_._3_._peg_._409, 1390386_._3_._peg_._2261, 1390386_._3_._peg_._2525, 1390386_._3_._peg_._2589

Subsystem: Methane metabolism